GCA_003086385-draft (mjrimon/Sulfolobus-panGEM): inosine-5'-phosphate biosynthesis I
Organism: an organism or community that the file does not name
4 reactions and 3 genes.

1. 5-amino-1-(5-phospho-D-ribosyl)imidazole:carbon-dioxide ligase (ADP-forming) (rxn05114_c0), EC 6.3.4.18
   ATP + H2CO3 + AIR → H+ + Phosphate + ADP + 5-phosphoribosyl-5-carboxyaminoimidazole  (cytosol)
   Genes: PVU68255.1
   KEGG R07404; MetaNetX MNXR111053

2. 5-carboxyamino-1-(5-phospho-D-ribosyl)imidazole carboxymutase (rxn05115_c0), EC 5.4.99.18
   5-phosphoribosyl-5-carboxyaminoimidazole ⇌ 5'-Phosphoribosyl-4-carboxy-5-aminoimidazole  (cytosol)
   Genes: PVU68254.1
   KEGG R07405; MetaNetX MNXR95645

3. NCAIR synthetase and NCAIR mutase (rxn05229_c0), EC 6.3.4.18
   ATP + H2CO3 + AIR → H+ + Phosphate + ADP + 5'-Phosphoribosyl-4-carboxy-5-aminoimidazole  (cytosol)
   Genes: PVU68178.1 or PVU68255.1

4. phosphoribosylaminoimidazole carboxylase (ATP-dependent) (rxn10053_c0), EC 6.3.4.18
   H2O + ATP + CO2 + AIR → 2 H+ + Phosphate + ADP + 5'-Phosphoribosyl-4-carboxy-5-aminoimidazole  (cytosol)
   Genes: PVU68255.1